Lysine biosynthesis in an organism or community that the file does not name
Subsystem of SRR9219868.asm1 (Gibbons-Lab/2021_microbiome_course_data), a genome-scale metabolic model of an organism or community that the file does not name. It holds 4 reactions and 2 genes.
The model file names no subsystems; reactions are grouped by the subsystem or pathway that their identifiers have in BiGG, VMH, KEGG or MetaCyc, so a group may be only a fragment of its pathway.

1. AACT
   Acetyl-CoA + 2-Oxoglutarate + H2O + 2 H+ ⇌ CoA + 2 Hydroxybutane 1 2 4 tricarboxylate C7H7O7  (cytosol)
   Genes: k141_156_36

2. HCITI
   2 Hydroxybutane 1 2 4 tricarboxylate C7H7O7 ⇌ Homoisocitrate C7H7O7  (cytosol)

3. HICITD
   Homoisocitrate C7H7O7 + NAD+ ⇌ 2 Oxoadipate + CO2 + 3 H+ + NADH  (cytosol)
   Genes: k141_156_36

4. Dihydrodipicolinate reductase (NADH) reversible (DHDPRx_r), EC 1.3.1.26
   2,3-Dihydrodipicolinate + H+ + NADH → NAD+ + 2,3,4,5-Tetrahydrodipicolinate  (cytosol)
   Genes: k141_156_80
   MetaNetX MNXR134417

Genes: k141_156_36, k141_156_80